Inorganic Ion Transport and Metabolism in an organism or community that the file does not name
Subsystem of E. coli iJR904 (bioasp/meneco-pp), a genome-scale metabolic model of an organism or community that the file does not name. It holds 105 reactions.
The model file names no subsystems; reactions are grouped by the subsystem or pathway that their identifiers have in BiGG, VMH, KEGG or MetaCyc, so a group may be only a fragment of its pathway.

1. Silver transport out via proton antiport
   Silver [cytosol] + H+ [extraorganism] -> H+ [cytosol] + Silver [extraorganism]

2. Aerobactin reductase
   2 arbtn-fe3 + Flavin adenine dinucleotide reduced -> 2 H+ + 2 Fe2+ + Flavin adenine dinucleotide oxidized + 2 Aerobactin minus Fe3  (cytosol)

3. Aerobactin secretion (to periplasm)
   Aerobactin minus Fe3 [cytosol] + H+ [periplasm] -> H+ [cytosol] + Aerobactin minus Fe3 [periplasm]

4. Iron (Fe+2) transport out via proton antiport (periplasm)
   Fe2+ [cytosol] + H+ [periplasm] -> H+ [cytosol] + Fe2+ [periplasm]

5. Iron (II) transport via ABC system (periplasm)
   ATP C10H12N5O13P3 [cytosol] + H2O [cytosol] + Fe2+ [periplasm] -> ADP C10H12N5O10P2 [cytosol] + H+ [cytosol] + Phosphate [cytosol] + Fe2+ [cytosol]

6. Iron (II) transport in via proton symport (periplasm)
   Fe2+ [periplasm] + H+ [periplasm] -> H+ [cytosol] + Fe2+ [cytosol]

7. Iron (+2) transport in via permease (no H+)
   Fe2+ [periplasm] -> Fe2+ [cytosol]

8. Ferroxidase, EC 1.16.3.1
   4 Fe2+ + 4 H+ + O2 -> 2 H2O + 4 Iron (Fe3+)  (periplasm)

9. Iron (III) transport via ABC system (periplasm to cytoplasm), EC 3.6.3.30
   ATP C10H12N5O13P3 [cytosol] + H2O [cytosol] + Iron (Fe3+) [periplasm] -> ADP C10H12N5O10P2 [cytosol] + H+ [cytosol] + Iron (Fe3+) [cytosol] + Phosphate [cytosol]

10. Aerobactin reductase
   2 arbtn-fe3 + Reduced FMN -> 2 H+ + FMN C17H19N4O9P + 2 Fe2+ + 2 Aerobactin minus Fe3  (cytosol)

11. Aerobactin reductase
   2 arbtn-fe3 + Reduced riboflavin -> 2 H+ + Riboflavin C17H20N4O6 + 2 Fe2+ + 2 Aerobactin minus Fe3  (cytosol)

12. Aerobactin Fe-loading reaction (spontaneous)
   Aerobactin minus Fe3 + Iron (Fe3+) -> arbtn-fe3  (extraorganism)

13. Calcium / sodium antiporter (1:1)
   Calcium [cytosol] + Sodium [periplasm] <-> Calcium [periplasm] + Sodium [cytosol]

14. Coprogen(Fe(III)) reductase
   2 Coprogen + Flavin adenine dinucleotide reduced -> 2 H+ + 2 Fe2+ + Flavin adenine dinucleotide oxidized + 2 cpgn-un  (cytosol)

15. Coprogen unloaded secretion
   cpgn-un [cytosol] + H+ [periplasm] -> H+ [cytosol] + cpgn-un [periplasm]

16. Coprogen unloaded secretion (extracellular)
   cpgn-un [periplasm] + H+ [periplasm] -> H+ [cytosol] + cpgn-un [extraorganism]

17. Coprogen Fe-loading reaction (spontaneaous)
   cpgn-un + Iron (Fe3+) -> Coprogen  (extraorganism)

18. Coprogen(Fe(III)) reductase
   2 Coprogen + Reduced FMN -> 2 H+ + FMN C17H19N4O9P + 2 Fe2+ + 2 cpgn-un  (cytosol)

19. Coprogen(Fe(III)) reductase
   2 Coprogen + Reduced riboflavin -> 2 H+ + Riboflavin C17H20N4O6 + 2 Fe2+ + 2 cpgn-un  (cytosol)

20. Copper (Cu +1) ABC transporter (periplasm), EC 3.6.3.54
   ATP C10H12N5O13P3 [cytosol] + Cu+ [cytosol] + H2O [cytosol] -> ADP C10H12N5O10P2 [cytosol] + H+ [cytosol] + Cu+ [periplasm] + Phosphate [cytosol]

21. Cuprous Oxidase (Cu+1), EC 1.16.3
   4 Cu+ + 4 H+ + O2 -> 2 H2O + 4 Copper  (periplasm)

22. Copper transport in via permease (no H+)
   Copper [periplasm] -> Copper [cytosol]

23. Copper (Cu+2) ABC transporter (periplasm), EC 3.6.3, 3.6.3.4
   ATP C10H12N5O13P3 [cytosol] + Copper [cytosol] + H2O [cytosol] -> ADP C10H12N5O10P2 [cytosol] + H+ [cytosol] + Phosphate [cytosol] + Copper [periplasm]

24. Cyanide sulfurtransferase (periplasmic), EC 2.8.1.1
   Hydrogen cyanide + Thiosulfate -> Thiocyanate + Sulfite + H+  (periplasm)

25. FMNH2-dependent monooxygenase, EC 1.14.14.5
   Reduced FMN + Isethionic acid + O2 -> Sulfite + H+ + FMN C17H19N4O9P + Glycolaldehyde + H2O  (cytosol)

26. FMNH2-dependent monooxygenase (methanesulfonate), EC 1.14.14.34, 1.14.14.5, 1.14.14.
   Reduced FMN + Methanesulfonate + O2 -> Sulfite + H+ + FMN C17H19N4O9P + Formaldehyde + H2O  (cytosol)

27. FMNH2-dependent monooxygenase (ethanesulfonate)
   Ethanesulfonate + Reduced FMN + O2 -> Sulfite + H+ + FMN C17H19N4O9P + H2O + Acetaldehyde  (cytosol)

28. FMNH2-dependent monooxygenase (butanesulfonate), EC 1.14.14.5
   Butanesulfonate + Reduced FMN + O2 -> Sulfite + H+ + FMN C17H19N4O9P + H2O + Butanal C4H8O  (cytosol)

29. FMNH2-dependent monooxygenase (sulfoacetate)
   Reduced FMN + O2 + Sulfoacetate -> Sulfite + H+ + FMN C17H19N4O9P + H2O + Glyoxylate  (cytosol)

30. Iron transport from ferric-dicitrate via ABC system (periplasm)
   ATP C10H12N5O13P3 [cytosol] + H2O [cytosol] + Fe(III)dicitrate [periplasm] -> ADP C10H12N5O10P2 [cytosol] + H+ [cytosol] + Iron (Fe3+) [cytosol] + 2 Citrate [cytosol] + Phosphate [cytosol]

31. Release of Fe(III) from ferric 2,3-dihydroxybenzoylserine
   Ferric 2,3-dihydroxybenzoylserine -> Iron (Fe3+) + 2,3-dihydroxybenzoylserine  (cytosol)

32. Ferric-dicitrate transport via ABC system (periplasm)
   ATP C10H12N5O13P3 [cytosol] + H2O [cytosol] + Fe(III)hydroxamate [periplasm] -> ADP C10H12N5O10P2 [cytosol] + H+ [cytosol] + Fe(III)hydroxamate [cytosol] + Phosphate [cytosol]

33. Fe(III)hydroxamate reductase
   Flavin adenine dinucleotide reduced + 2 Fe(III)hydroxamate -> 2 H+ + 2 fe3hox-un + 2 Fe2+ + Flavin adenine dinucleotide oxidized  (cytosol)

34. Fe(III)hydroxamate unloaded secretion
   fe3hox-un [cytosol] + H+ [periplasm] -> H+ [cytosol] + fe3hox-un [periplasm]

35. Fe(III)hydroxamate unloaded secretion (extracellular)
   fe3hox-un [periplasm] + H+ [periplasm] -> H+ [cytosol] + fe3hox-un [extraorganism]

36. Fe(III) hydroxamate Fe-loading reaction (spontaneaous)
   Iron (Fe3+) + fe3hox-un -> Fe(III)hydroxamate  (extraorganism)

37. Fe(III)hydroxamate reductase
   2 Fe(III)hydroxamate + Reduced FMN -> 2 H+ + FMN C17H19N4O9P + 2 fe3hox-un + 2 Fe2+  (cytosol)

38. Fe(III)hydroxamate reductase
   2 Fe(III)hydroxamate + Reduced riboflavin -> 2 H+ + 2 fe3hox-un + Riboflavin C17H20N4O6 + 2 Fe2+  (cytosol)

39. Ferrichrome transport via ABC system (periplasm), EC 3.6.3.34
   ATP C10H12N5O13P3 [cytosol] + H2O [cytosol] + Ferrichrome [periplasm] -> ADP C10H12N5O10P2 [cytosol] + H+ [cytosol] + Phosphate [cytosol] + Ferrichrome [cytosol]

40. Ferrichrome reductase
   Flavin adenine dinucleotide reduced + 2 Ferrichrome -> 2 H+ + 2 fecrm-un + 2 Fe2+ + Flavin adenine dinucleotide oxidized  (cytosol)

41. Ferrichrome (minus Fe) secretion (to periplasm)
   fecrm-un [cytosol] + H+ [periplasm] -> fecrm-un [periplasm] + H+ [cytosol]

42. Ferrichrome reductase
   2 Ferrichrome + Reduced FMN -> 2 H+ + FMN C17H19N4O9P + 2 fecrm-un + 2 Fe2+  (cytosol)

43. Ferrichrome reductase
   2 Ferrichrome + Reduced riboflavin -> 2 H+ + 2 fecrm-un + Riboflavin C17H20N4O6 + 2 Fe2+  (cytosol)

44. Ferrichrome Fe(III)-loading reaction (spontaneous)
   Iron (Fe3+) + fecrm-un -> Ferrichrome  (extraorganism)

45. Fe-enterobactin transport via ABC system (periplasm), EC 3.6.3.34
   ATP C10H12N5O13P3 [cytosol] + H2O [cytosol] + Fe-enterobactin [periplasm] -> ADP C10H12N5O10P2 [cytosol] + H+ [cytosol] + Phosphate [cytosol] + Fe-enterobactin [cytosol]

46. Enterochelin Esterase (Fe containing)
   Fe-enterobactin + 3 H2O -> 3 H+ + Iron (Fe3+) + 3 2,3-dihydroxybenzoylserine  (cytosol)

47. Fe-enterobactin reduction (Fe(III)-unloading)
   Flavin adenine dinucleotide reduced + 2 Fe-enterobactin -> 2 H+ + 2 Enterochelin + 2 Fe2+ + Flavin adenine dinucleotide oxidized  (cytosol)

48. Enterochelin Esterase, EC 3.1.1
   Enterochelin + 3 H2O -> 3 H+ + 3 2,3-dihydroxybenzoylserine  (cytosol)

49. Fe-enterobactin reduction (Fe(III)-unloading)
   2 Fe-enterobactin + Reduced FMN -> 2 H+ + FMN C17H19N4O9P + 2 Enterochelin + 2 Fe2+  (cytosol)

50. Fe-enterobactin reduction (Fe(III)-unloading)
   2 Fe-enterobactin + Reduced riboflavin -> 2 H+ + 2 Enterochelin + Riboflavin C17H20N4O6 + 2 Fe2+  (cytosol)

51. Enterochelin transport (secretion periplasm)
   Enterochelin [periplasm] + H+ [periplasm] -> H+ [cytosol] + Enterochelin [extraorganism]

52. Enterobactin Fe(III) binding (spontaneous)
   Enterochelin + Iron (Fe3+) -> Fe-enterobactin  (extraorganism)

53. Ferroxamine reductase
   Flavin adenine dinucleotide reduced + 2 Generic ferrioxamine-Fe-III -> 2 H+ + 2 feoxam-un + 2 Fe2+ + Flavin adenine dinucleotide oxidized  (cytosol)

54. Ferroxamine (minus Fe3) secretion (to periplasm)
   feoxam-un [cytosol] + H+ [periplasm] -> feoxam-un [periplasm] + H+ [cytosol]

55. Ferroxamine (minus Fe3) secretion (to extracellular)
   feoxam-un [periplasm] + H+ [periplasm] -> H+ [cytosol] + feoxam-un [extraorganism]

56. Ferroxamine Fe3-loading reaction (spontaneous)
   Iron (Fe3+) + feoxam-un -> Generic ferrioxamine-Fe-III  (extraorganism)

57. Ferroxamine reductase
   2 Generic ferrioxamine-Fe-III + Reduced FMN -> 2 H+ + FMN C17H19N4O9P + 2 feoxam-un + 2 Fe2+  (cytosol)

58. Ferroxamine reductase
   2 Generic ferrioxamine-Fe-III + Reduced riboflavin -> 2 H+ + 2 feoxam-un + Riboflavin C17H20N4O6 + 2 Fe2+  (cytosol)

59. Hydrogen sulfide oxidation
   Hydrogen sulfide + 2 O2 -> 2 H+ + Sulfate  (cytosol)

60. Mercury (Hg+2) ABC transporter (periplasm)
   ATP C10H12N5O13P3 [cytosol] + H2O [cytosol] + Mercury charged 2 Hg [cytosol] -> ADP C10H12N5O10P2 [cytosol] + H+ [cytosol] + Mercury charged 2 Hg [periplasm] + Phosphate [cytosol]

61. Mercury (Hg+2) transport out via proton antiport (periplasm)
   Mercury charged 2 Hg [cytosol] + H+ [periplasm] -> H+ [cytosol] + Mercury charged 2 Hg [periplasm]

62. Magnesium (Mg+2) transport in/out via proton antiport (periplasm)
   2 H+ [cytosol] + Magnesium [periplasm] <-> 2 H+ [periplasm] + Magnesium [cytosol]

63. Magnesium (+2) transport in via diffusion
   Magnesium [periplasm] -> Magnesium [cytosol]

64. Magnesium (Mg+2) ABC transporter (ubtake, periplasm), EC 3.6.3.2
   ATP C10H12N5O13P3 [cytosol] + H2O [cytosol] + Magnesium [periplasm] -> ADP C10H12N5O10P2 [cytosol] + H+ [cytosol] + Phosphate [cytosol] + Magnesium [cytosol]

65. Molybdate transport via ABC system (periplasm), EC 3.6.3.29
   ATP C10H12N5O13P3 [cytosol] + H2O [cytosol] + Molybdate [periplasm] -> ADP C10H12N5O10P2 [cytosol] + Molybdate [cytosol] + H+ [cytosol] + Phosphate [cytosol]

66. Nitrious oxide transport (diffusion)
   Nitrous oxide [periplasm] <-> Nitrous oxide [cytosol]

67. Sodium proton antiporter (H:NA is 1.5) (periplasm)
   2 Sodium [cytosol] + 3 H+ [periplasm] -> 3 H+ [cytosol] + 2 Sodium [periplasm]

68. Sodium proton antiporter (H:NA is 2) (periplasm)
   Sodium [cytosol] + 2 H+ [periplasm] -> 2 H+ [cytosol] + Sodium [periplasm]

69. Sodium transport out via proton antiport (cytoplasm to periplasm)
   Sodium [cytosol] + H+ [periplasm] -> H+ [cytosol] + Sodium [periplasm]

70. Ammonia reversible transport (periplasm)
   Ammonium [periplasm] <-> Ammonium [cytosol]

71. NO transport (diffusion)
   Nitric oxide [periplasm] <-> Nitric oxide [cytosol]

72. O2 transport via diffusion (periplasm)
   O2 [periplasm] <-> O2 [cytosol]

73. Phosphate reversible transport via symport (periplasm)
   H+ [periplasm] + Phosphate [periplasm] <-> H+ [cytosol] + Phosphate [cytosol]

74. Phosphate transport via ABC system (uptake, periplasm), EC 3.6.3.27
   ATP C10H12N5O13P3 [cytosol] + H2O [cytosol] + Phosphate [periplasm] -> ADP C10H12N5O10P2 [cytosol] + H+ [cytosol] + 2 Phosphate [cytosol]

75. Selenate reductase
   Menaquinol 8 + Selenate -> Menaquinone 8 + H2O + Selenite  (cytosol)

76. Selenate glutathione reductase
   4 Reduced glutathione + 2 H+ + Selenite -> 3 H2O + Oxidized glutathione + Selenodiglutathione  (cytosol)

77. Selenate glutathione reductase II
   Selenodiglutathione + H+ + Nicotinamide adenine dinucleotide phosphate - reduced -> Reduced glutathione + Nicotinamide adenine dinucleotide phosphate + Glutathiolselenolate  (cytosol)

78. Selenate glutathione reductase III
   Glutathiolselenolate + Nicotinamide adenine dinucleotide phosphate - reduced -> Reduced glutathione + Nicotinamide adenine dinucleotide phosphate + Selenide  (cytosol)

79. Arsenate reductase, EC 1.20.4.1
   Arsenate + 2 Reduced glutathione -> H2O + Oxidized glutathione + Arsenite  (cytosol)

80. Selenite transport via proton symport (periplasm)
   H+ [periplasm] + Selenite [periplasm] -> H+ [cytosol] + Selenite [cytosol]

81. SO2 transport via diffusion (periplasm)
   Sulfur dioxide [periplasm] <-> Sulfur dioxide [cytosol]

82. Sulfate transport in via proton symport (periplasm to cytoplasm)
   H+ [periplasm] + Sulfate [periplasm] -> H+ [cytosol] + Sulfate [cytosol]

83. Sulfate transport via ABC system (periplasm), EC 3.6.3.25
   ATP C10H12N5O13P3 [cytosol] + H2O [cytosol] + Sulfate [periplasm] -> ADP C10H12N5O10P2 [cytosol] + H+ [cytosol] + Sulfate [cytosol] + Phosphate [cytosol]

84. Thiosulfate transport via ABC system (periplasm), EC 3.6.3.25
   ATP C10H12N5O13P3 [cytosol] + H2O [cytosol] + Thiosulfate [periplasm] -> ADP C10H12N5O10P2 [cytosol] + H+ [cytosol] + Phosphate [cytosol] + Thiosulfate [cytosol]

85. Cadmium (Cd+2) ABC transporter (periplasm), EC 3.6.3.3, 3.6.3.46
   ATP C10H12N5O13P3 [cytosol] + Cadmium [cytosol] + H2O [cytosol] -> ADP C10H12N5O10P2 [cytosol] + Cadmium [periplasm] + H+ [cytosol] + Phosphate [cytosol]

86. Cadmium (+2) transport in via permease (no H+)
   Cadmium [periplasm] -> Cadmium [cytosol]

87. Cadmium (Cd+2) transport out via proton antiport (periplasm)
   Cadmium [cytosol] + H+ [periplasm] -> Cadmium [periplasm] + H+ [cytosol]

88. Cobalt (Co+2) ABC transporter (periplasm)
   ATP C10H12N5O13P3 [cytosol] + Co2+ [cytosol] + H2O [cytosol] -> ADP C10H12N5O10P2 [cytosol] + Co2+ [periplasm] + H+ [cytosol] + Phosphate [cytosol]

89. Cobalt transport in via permease (no H+)
   Co2+ [periplasm] -> Co2+ [cytosol]

90. Cobalt (Co+2) transport out via proton antiport (periplasm)
   Co2+ [cytosol] + H+ [periplasm] -> Co2+ [periplasm] + H+ [cytosol]

91. Potassium ABC transporter (periplasm), EC 3.6.3.10, 3.6.3.12
   ATP C10H12N5O13P3 [cytosol] + H2O [cytosol] + Potassium [periplasm] -> ADP C10H12N5O10P2 [cytosol] + H+ [cytosol] + Phosphate [cytosol] + Potassium [cytosol]

92. Potassium transport out via proton antiport (periplasm)
   Potassium [cytosol] + H+ [periplasm] -> H+ [cytosol] + Potassium [periplasm]

93. Potassium transport in via proton symport (periplasm)
   H+ [periplasm] + Potassium [periplasm] -> H+ [cytosol] + Potassium [cytosol]

94. Manganese (Mn+2) transport out via proton antiport (periplasm)
   Manganese [cytosol] + H+ [periplasm] -> H+ [cytosol] + Manganese [periplasm]

95. Manganese transport in via permease (no H+)
   Manganese [periplasm] -> Manganese [cytosol]

96. Nickle (Ni+2) ABC transporter (periplasm), EC 3.6.3.24
   ATP C10H12N5O13P3 [cytosol] + H2O [cytosol] + Nickel [cytosol] -> ADP C10H12N5O10P2 [cytosol] + H+ [cytosol] + Phosphate [cytosol] + Nickel [periplasm]

97. Nickel (+2) transport in via permease (no H+)
   Nickel [periplasm] -> Nickel [cytosol]

98. Nickle (Ni+2) transport out via proton antiport (periplasm)
   Nickel [cytosol] + H+ [periplasm] -> H+ [cytosol] + Nickel [periplasm]

99. Nickel transport via ABC system (uptake, periplasm), EC 3.6.3.24
   ATP C10H12N5O13P3 [cytosol] + H2O [cytosol] + Nickel [periplasm] -> ADP C10H12N5O10P2 [cytosol] + H+ [cytosol] + Phosphate [cytosol] + Nickel [cytosol]

100. Nitrite transport in via proton symport, reversible (periplasm)
   H+ [periplasm] + Nitrite [periplasm] <-> Nitrite [cytosol] + H+ [cytosol]

101. Nitrate transport in via nitrite antiport (periplasm)
   Nitrite [cytosol] + Nitrate [periplasm] -> Nitrate [cytosol] + Nitrite [periplasm]

102. Zinc (Zn+2) ABC transporter, efflux (periplasm), EC 3.6.3.5
   ATP C10H12N5O13P3 [cytosol] + H2O [cytosol] + Zinc [cytosol] -> ADP C10H12N5O10P2 [cytosol] + H+ [cytosol] + Phosphate [cytosol] + Zinc [periplasm]

103. Zinc transport in via permease (no H+)
   Zinc [periplasm] -> Zinc [cytosol]

104. Zinc (Zn+2) transport out via proton antiport (periplasm)
   Zinc [cytosol] + H+ [periplasm] -> H+ [cytosol] + Zinc [periplasm]

105. Zinc (Zn+2) transport via ABC system (periplasm), EC 3.6.3.5
   ATP C10H12N5O13P3 [cytosol] + H2O [cytosol] + Zinc [periplasm] -> Zinc [cytosol] + ADP C10H12N5O10P2 [cytosol] + H+ [cytosol] + Phosphate [cytosol]